A KEGG organism pathway
Organism: Helicobacter pylori 83 (Prokaryotes > Bacteria > Campylobacterota > Helicobacter)
Derived from the reference map by orthology, which does not show that the pathway is active here.

Reactions
UDP-alpha-D-galactose <=> UDP-glucose. UDP-glucose <=> UDP-alpha-D-galactose (R00291, EC 5.1.3.2). Catalysed by UDP-glucose 4-epimerase: galE (HMPREF0462_1107).
alpha-D-Glucose <=> alpha-D-Glucose 6-phosphate. ATP + alpha-D-Glucose <=> ADP + alpha-D-Glucose 6-phosphate (R01786, EC 2.7.1.2). Catalysed by glucokinase: glk (HMPREF0462_1115).
D-Glucose 1-phosphate <=> UDP-glucose. UTP + D-Glucose 1-phosphate <=> Diphosphate + UDP-glucose (R00289, EC 2.7.7.9). Catalysed by UTP--glucose-1-phosphate uridylyltransferase: galU (HMPREF0462_0705).
D-Glucose 1-phosphate <=> alpha-D-Glucose 6-phosphate (R00959, EC 5.4.2.2). Catalysed by phosphomannomutase / phosphoglucomutase: HMPREF0462_1291.

Name of this pathway: Galactose metabolism - Helicobacter pylori 83
KEGG pathway hpx00052
Class: Metabolism > Carbohydrate metabolism
